# Nucleotide metabolism - Methanobacterium congolense
KEGG pathway mcub01232
Organism: Methanobacterium congolense (Prokaryotes > Archaea > Methanobacteriota > Methanobacterium)
Projected from a reference pathway through KEGG orthologs, so not all of it need apply to this organism.
Class: Pathway map

## Pyrimidine ribonucleotide biosynthesis, UMP => UDP/UTP,CDP/CTP (module M00052, complete in this genome)
(1) UMP <=> UDP. ATP + UMP <=> ADP + UDP (R00158, EC 2.7.4.22). Catalysed by uridylate kinase: pyrH (MCBB_0339).
(2) UDP <=> UTP. ATP + UDP <=> ADP + UTP (R00156, EC 2.7.4.6). Catalysed by nucleoside-diphosphate kinase: ndk (MCBB_1619).
(3) UTP => CTP. ATP + UTP + Ammonia <=> ADP + Orthophosphate + CTP (R00571, EC 6.3.4.2). Catalysed by CTP synthase: pyrG (MCBB_1077). Alternatively: ATP + UTP + L-Glutamine + H2O <=> ADP + Orthophosphate + CTP + L-Glutamate (R00573, EC 6.3.4.2). Catalysed by CTP synthase: pyrG.
(4) CTP <=> CDP. ATP + CDP <=> ADP + CTP (R00570, EC 2.7.4.6). Catalysed by nucleoside-diphosphate kinase: ndk.

## Adenine ribonucleotide biosynthesis, IMP => ADP,ATP (module M00049, complete in this genome)
(1) IMP => N6-(1,2-Dicarboxyethyl)-AMP. GTP + IMP + L-Aspartate <=> GDP + Orthophosphate + N6-(1,2-Dicarboxyethyl)-AMP (R01135, EC 6.3.4.4). Catalysed by adenylosuccinate synthase: purA (MCBB_1305).
(2) N6-(1,2-Dicarboxyethyl)-AMP => AMP. N6-(1,2-Dicarboxyethyl)-AMP <=> Fumarate + AMP (R01083, EC 4.3.2.2). Catalysed by adenylosuccinate lyase: purB (MCBB_0103).
(3) AMP <=> ADP. ATP + AMP <=> 2 ADP (R00127, EC 2.7.4.3). Catalysed by adenylate kinase: MCBB_0610, adkA (MCBB_1357); adenylate kinase: MCBB_1724.
(4) ADP <=> ATP. ATP + NDP <=> ADP + Nucleoside triphosphate (R00331, EC 2.7.4.6). Catalysed by nucleoside-diphosphate kinase: ndk.

## Deoxyribonucleotide biosynthesis, ADP/GDP/CDP/UDP => dATP/dGTP/dCTP/dUTP (module M00053, partly present)
(1) ADP => dADP. dADP + Thioredoxin disulfide + H2O <=> Thioredoxin + ADP (R02017, EC 1.17.4.1). Catalysed by ribonucleoside-diphosphate reductase alpha chain: MCBB_0564.
(2) dADP <=> dATP. ATP + dADP <=> ADP + dATP (R01137, EC 2.7.4.6). Catalysed by nucleoside-diphosphate kinase: ndk.
(3) New starting compound: GDP => dGDP. dGDP + Thioredoxin disulfide + H2O <=> GDP + Thioredoxin (R02019, EC 1.17.4.1). Catalysed by ribonucleoside-diphosphate reductase alpha chain: MCBB_0564.
(4) dGDP <=> dGTP. ATP + dGDP <=> ADP + dGTP (R01857, EC 2.7.4.6). Catalysed by nucleoside-diphosphate kinase: ndk.
(5) New starting compound: CDP => dCDP. dCDP + Thioredoxin disulfide + H2O <=> Thioredoxin + CDP (R02024, EC 1.17.4.1). Catalysed by ribonucleoside-diphosphate reductase alpha chain: MCBB_0564.
(6) dCDP <=> dCTP. ATP + dCDP <=> ADP + dCTP (R02326, EC 2.7.4.6). Catalysed by nucleoside-diphosphate kinase: ndk.
(7) New starting compound: UDP <=> dUDP. dUDP + Thioredoxin disulfide + H2O <=> Thioredoxin + UDP (R02018, EC 1.17.4.1). Catalysed by ribonucleoside-diphosphate reductase alpha chain: MCBB_0564.
(8) dUDP <=> dUTP. ATP + dUDP <=> ADP + dUTP (R02331, EC 2.7.4.6). Catalysed by nucleoside-diphosphate kinase: ndk.

## Pyrimidine deoxyribonucleotide biosynthesis, UDP => dTTP (module M00938, partly present)
(1) UDP <=> dUDP. Reaction R02018 (MCBB_0564), as in step 7 of module M00053.
(2) dUDP <=> dUTP. Reaction R02331 (ndk), as in step 8 of module M00053.
(3) dUTP => dUMP. dUTP + H2O <=> dUMP + Diphosphate (R02100, EC 3.6.1.23). Catalysed by dUTP diphosphatase: dut (MCBB_1710).
(4) dUMP => dTMP. dUMP + 5,10-Methylenetetrahydrofolate <=> Dihydrofolate + dTMP (R02101, EC 2.1.1.45). Catalysed by thymidylate synthase: thyA_1 (MCBB_0461), thyA_3 (MCBB_1206).
(5) dTMP => dTDP. ATP + dTMP <=> ADP + dTDP (R02094, EC 2.7.4.9). Catalysed by dTMP kinase: tmk (MCBB_1744), tmk1 (MCBB_1746).
(6) dTDP <=> dTTP. ATP + dTDP <=> ADP + dTTP (R02093, EC 2.7.4.6). Catalysed by nucleoside-diphosphate kinase: ndk.

## Guanine ribonucleotide biosynthesis, IMP => GDP,GTP (module M00050, partly present)
(1) IMP => Xanthosine 5'-phosphate. IMP + NAD+ + H2O <=> Xanthosine 5'-phosphate + NADH + H+ (R01130, EC 1.1.1.205). Catalysed by IMP dehydrogenase: guaB_3 (MCBB_1209).
(2) Xanthosine 5'-phosphate => GMP. ATP + Xanthosine 5'-phosphate + Ammonia <=> AMP + Diphosphate + GMP (R01230, EC 6.3.5.2). Catalysed by GMP synthase (glutamine-hydrolysing): guaAB (MCBB_0317), guaAA (MCBB_0319). Alternatively: ATP + Xanthosine 5'-phosphate + L-Glutamine + H2O <=> AMP + Diphosphate + GMP + L-Glutamate (R01231, EC 6.3.5.2). Catalysed by GMP synthase (glutamine-hydrolysing): guaAB, guaAA.
(3) GMP <=> GDP. Reaction R00332. No gene is listed for this step.
(4) GDP <=> GTP. ATP + GDP <=> ADP + GTP (R00330, EC 2.7.4.6). Catalysed by nucleoside-diphosphate kinase: ndk.

## Further reactions
- IMP => Inosine. IMP + H2O <=> Inosine + Orthophosphate (R01126, EC 3.1.3.5). Catalysed by 5'/3'-nucleotidase: surE (MCBB_2348).
- AMP => Adenosine. AMP + H2O <=> Adenosine + Orthophosphate (R00183, EC 3.1.3.5). Catalysed by 5'/3'-nucleotidase: surE.
- GMP => Guanosine. GMP + H2O <=> Guanosine + Orthophosphate (R01227, EC 3.1.3.5). Catalysed by 5'/3'-nucleotidase: surE.
- Adenine <=> AMP. AMP + Diphosphate <=> Adenine + 5-Phospho-alpha-D-ribose 1-diphosphate (R00190, EC 2.4.2.7). Catalysed by adenine phosphoribosyltransferase: hpt (MCBB_2209).
- Adenine => Hypoxanthine. Adenine + H2O <=> Hypoxanthine + Ammonia (R01244, EC 3.5.4.2). Catalysed by adenine deaminase: ade (MCBB_0323).
- dGMP => Deoxyguanosine. dGMP + H2O <=> Deoxyguanosine + Orthophosphate (R01968, EC 3.1.3.5). Catalysed by 5'/3'-nucleotidase: surE.
- Cytosine => Uracil. Cytosine + H2O <=> Uracil + Ammonia (R00974, EC 3.5.4.1). Catalysed by cytosine/creatinine deaminase: FCA1 (MCBB_0107).
- Uracil => UMP. UMP + Diphosphate <=> Uracil + 5-Phospho-alpha-D-ribose 1-diphosphate (R00966, EC 2.4.2.9). Catalysed by uracil phosphoribosyltransferase: upp (MCBB_1951).
- UMP => Uridine. UMP + H2O <=> Uridine + Orthophosphate (R00963, EC 3.1.3.5). Catalysed by 5'/3'-nucleotidase: surE.
- CMP => Cytidine. CMP + H2O <=> Cytidine + Orthophosphate (R00511, EC 3.1.3.5). Catalysed by 5'/3'-nucleotidase: surE.
- Cytidine => CMP. ATP + Cytidine <=> ADP + CMP (R00513, EC 2.7.1.213). Catalysed by nucleoside kinase: MCBB_0117.
- CMP <=> CDP. ATP + CMP <=> ADP + CDP (R00512, EC 2.7.4.25). Catalysed by CMP/dCMP kinase: cmk (MCBB_1354).
- dUMP => dUDP. ATP + dUMP <=> ADP + dUDP (R02098, EC 2.7.4.9). Catalysed by dTMP kinase: tmk, tmk1.
- dUMP => Deoxyuridine. dUMP + H2O <=> Deoxyuridine + Orthophosphate (R02102, EC 3.1.3.5). Catalysed by 5'/3'-nucleotidase: surE.
- dCMP => Deoxycytidine. dCMP + H2O <=> Deoxycytidine + Orthophosphate (R01664, EC 3.1.3.5). Catalysed by 5'/3'-nucleotidase: surE.
- dCMP <=> dCDP. ATP + dCMP <=> ADP + dCDP (R01665, EC 2.7.4.25). Catalysed by CMP/dCMP kinase: cmk.
- dCTP => dUTP. dCTP + H2O <=> dUTP + Ammonia (R02325, EC 3.5.4.13). Catalysed by dCTP deaminase: dcd (MCBB_1557).
- dTMP => Thymidine. dTMP + H2O <=> Thymidine + Orthophosphate (R01569, EC 3.1.3.5). Catalysed by 5'/3'-nucleotidase: surE.
- Inosine <=> IMP. ATP + Inosine <=> ADP + IMP (R01131, EC 2.7.1.73). Catalysed by nucleoside kinase: MCBB_0117.
- Xanthosine 5'-phosphate => Xanthosine. Xanthosine 5'-phosphate + H2O <=> Xanthosine + Orthophosphate (R02719, EC 3.1.3.5). Catalysed by 5'/3'-nucleotidase: surE.
- ATP => dATP. ATP + Formate <=> dATP + CO2 + H2O (R11634, EC 1.1.98.6). Catalysed by ribonucleoside-triphosphate reductase (formate): MCBB_0106.
- GTP => dGTP. GTP + Formate <=> dGTP + CO2 + H2O (R11633, EC 1.1.98.6). Catalysed by ribonucleoside-triphosphate reductase (formate): MCBB_0106.
- UTP => dUTP. UTP + Formate <=> dUTP + CO2 + H2O (R11635, EC 1.1.98.6). Catalysed by ribonucleoside-triphosphate reductase (formate): MCBB_0106.
- CTP => dCTP. CTP + Formate <=> dCTP + CO2 + H2O (R11636, EC 1.1.98.6). Catalysed by ribonucleoside-triphosphate reductase (formate): MCBB_0106.
- Guanosine <=> GMP. ATP + Guanosine <=> ADP + GMP (R01228, EC 2.7.1.73). Catalysed by nucleoside kinase: MCBB_0117.
- XTP => Xanthosine 5'-phosphate. XTP + H2O <=> Xanthosine 5'-phosphate + Diphosphate (R02720, EC 3.6.1.66). Catalysed by XTP/dITP diphosphohydrolase: MCBB_2336.
- dIDP <=> dITP. ATP + dIDP <=> ADP + dITP (R03530, EC 2.7.4.6). Catalysed by nucleoside-diphosphate kinase: ndk.
- dITP => 2'-Deoxyinosine 5'-phosphate. dITP + H2O <=> 2'-Deoxyinosine 5'-phosphate + Diphosphate (R03531, EC 3.6.1.66). Catalysed by XTP/dITP diphosphohydrolase: MCBB_2336.
- 2'-Deoxyinosine 5'-phosphate => Deoxyinosine. 2'-Deoxyinosine 5'-phosphate + H2O <=> Deoxyinosine + Orthophosphate (R12958, EC 3.1.3.5). Catalysed by 5'/3'-nucleotidase: surE.
- XTP => XDP. XTP + H2O <=> XDP + Orthophosphate (R12589, EC 3.6.1.73). Catalysed by inosine/xanthosine triphosphatase: MCBB_1463.
- ITP => IDP. ITP + H2O <=> IDP + Orthophosphate (R00719, EC 3.6.1.73). Catalysed by inosine/xanthosine triphosphatase: MCBB_1463.
- IDP <=> ITP. ATP + IDP <=> ADP + ITP (R00722, EC 2.7.4.6). Catalysed by nucleoside-diphosphate kinase: ndk.
- dAMP <=> dADP. ATP + dAMP <=> ADP + dADP (R01547, EC 2.7.4.3). Catalysed by adenylate kinase: MCBB_0610, adkA; adenylate kinase: MCBB_1724.
- dAMP => Deoxyadenosine. dAMP + H2O <=> Deoxyadenosine + Orthophosphate (R02088, EC 3.1.3.5). Catalysed by 5'/3'-nucleotidase: surE.

## Modules complete in this genome
- Adenine ribonucleotide biosynthesis, IMP => ADP,ATP (M00049)
- Pyrimidine ribonucleotide biosynthesis, UMP => UDP/UTP,CDP/CTP (M00052)
